Pathway: Lysine degradation - Citrobacter sp. FDAARGOS_156
KEGG pathway cif00310
Organism: Citrobacter sp. FDAARGOS_156 (Prokaryotes > Bacteria > Enterobacteria > Citrobacter)
The steps and any description are KEGG's general ones. This genome's genes are matched to them by orthology.
Class: Metabolism > Amino acid metabolism

## Lysine degradation, bacteria, L-lysine => succinate (module M00956, complete in this genome)
1) L-Lysine => Cadaverine. L-Lysine <=> Cadaverine + CO2 (R00462, EC 4.1.1.18). Catalysed by lysine decarboxylase: ldcC (AL515_05675).
2) Cadaverine => 5-Aminopentanal. Cadaverine + 2-Oxoglutarate <=> 5-Aminopentanal + L-Glutamate (R12214, EC 2.6.1.82). Catalysed by putrescine aminotransferase: ygjG (AL515_20310).
3) 5-Aminopentanal => 5-Aminopentanoate. 5-Aminopentanal + NAD+ + H2O <=> 5-Aminopentanoate + NADH + H+ (R12215, EC 1.2.1.19). Catalysed by aminobutyraldehyde dehydrogenase: patD (AL515_12480).
4) 5-Aminopentanoate <=> 5-Oxopentanoate. 5-Aminopentanoate + 2-Oxoglutarate <=> 5-Oxopentanoate + L-Glutamate (R02274, EC 2.6.1.48). Catalysed by 4-aminobutyrate aminotransferase / (S)-3-amino-2-methylpropionate transaminase / 5-aminovalerate transaminase: AL515_17935.
5) 5-Oxopentanoate <=> Glutarate. 5-Oxopentanoate + NAD+ + H2O <=> Glutarate + NADH + H+ (R02401, EC 1.2.1.20). Catalysed by succinate-semialdehyde dehydrogenase / glutarate-semialdehyde dehydrogenase: AL515_13740, AL515_17930.
6) Glutarate + 2-Oxoglutarate => (S)-2-Hydroxyglutarate + Succinate. Glutarate + 2-Oxoglutarate + Oxygen <=> (S)-2-Hydroxyglutarate + Succinate + CO2 (R12216, EC 1.14.11.64). Catalysed by glutarate dioxygenase: AL515_17920.
7) (S)-2-Hydroxyglutarate => 2-Oxoglutarate. (S)-2-Hydroxyglutarate + Quinone <=> 2-Oxoglutarate + Hydroquinone (R12217, EC 1.1.5.13). Catalysed by (S)-2-hydroxyglutarate dehydrogenase: AL515_17925.

## Lysine degradation, bacteria, L-lysine => glutarate => succinate/acetyl-CoA (module M00957, partly present)
1) L-Lysine => 5-Aminopentanamide. Reaction R00449. No gene is listed for this step.
2) 5-Aminopentanamide => 5-Aminopentanoate. Reaction R02273. No gene is listed for this step.
3) 5-Aminopentanoate <=> 5-Oxopentanoate. Reaction R02274 (AL515_17935), as in step 4 of module M00956.
4) 5-Oxopentanoate <=> Glutarate. Reaction R02401 (AL515_13740, AL515_17930), as in step 5 of module M00956.
5) Glutarate + 2-Oxoglutarate => (S)-2-Hydroxyglutarate + Succinate. Reaction R12216 (AL515_17920), as in step 6 of module M00956.
6) (S)-2-Hydroxyglutarate => 2-Oxoglutarate. Reaction R12217 (AL515_17925), as in step 7 of module M00956.
7) From the product of step 4: Glutarate => Glutaryl-CoA. Reaction R13035. No gene is listed for this step.
8) Glutaryl-CoA => Crotonoyl-CoA. Reaction R02488. No gene is listed for this step.
9) Crotonoyl-CoA => (S)-3-Hydroxybutanoyl-CoA. (S)-3-Hydroxybutanoyl-CoA <=> Crotonoyl-CoA + H2O (R03026, EC 4.2.1.17). Catalysed by 3-hydroxyacyl-CoA dehydrogenase / enoyl-CoA hydratase / 3-hydroxybutyryl-CoA epimerase: fadJ (AL515_16130); 3-hydroxyacyl-CoA dehydrogenase / enoyl-CoA hydratase / 3-hydroxybutyryl-CoA epimerase / enoyl-CoA isomerase: fadB (AL515_01880).
10) (S)-3-Hydroxybutanoyl-CoA <=> Acetoacetyl-CoA. (S)-3-Hydroxybutanoyl-CoA + NAD+ <=> Acetoacetyl-CoA + NADH + H+ (R01975, EC 1.1.1.35). Catalysed by 3-hydroxyacyl-CoA dehydrogenase / enoyl-CoA hydratase / 3-hydroxybutyryl-CoA epimerase: fadJ; 3-hydroxyacyl-CoA dehydrogenase / enoyl-CoA hydratase / 3-hydroxybutyryl-CoA epimerase / enoyl-CoA isomerase: fadB.
11) Acetoacetyl-CoA => Acetyl-CoA. 2 Acetyl-CoA <=> CoA + Acetoacetyl-CoA (R00238, EC 2.3.1.9). Catalysed by acetyl-CoA C-acetyltransferase: AL515_12190, AL515_15650, AL515_18835.

## Further reactions
  L-Lysine <=> D-Lysine (R00460, EC 5.1.1.10). Catalysed by amino-acid racemase: AL515_18810; amino-acid racemase: AL515_12575.
  2-Oxoadipate => (R)-2-Hydroxyglutarate. 2-Oxoadipate + Oxygen <=> (R)-2-Hydroxyglutarate + CO2 (R13011, EC 1.13.11.93). Catalysed by 2-oxoadipate dioxygenase/decarboxylase: AL515_12590.
  (R)-2-Hydroxyglutarate <=> 2-Oxoglutarate (R13036, EC 1.1.-.-). Catalysed by (R)-2-hydroxyglutarate dehydrogenase: AL515_11030.
  [Dihydrolipoyllysine-residue succinyltransferase] S-glutaryldihydrolipoyllysine => Glutaryl-CoA. Glutaryl-CoA + Enzyme N6-(dihydrolipoyl)lysine <=> CoA + [Dihydrolipoyllysine-residue succinyltransferase] S-glutaryldihydrolipoyllysine (R02571, EC 2.3.1.61). Catalysed by 2-oxoglutarate dehydrogenase E2 component (dihydrolipoamide succinyltransferase): AL515_08190.
  Enzyme N6-(dihydrolipoyl)lysine => Enzyme N6-(lipoyl)lysine. Enzyme N6-(dihydrolipoyl)lysine + NAD+ <=> Enzyme N6-(lipoyl)lysine + NADH + H+ (R07618, EC 1.8.1.4). Catalysed by dihydrolipoyl dehydrogenase: lpdA (AL515_05380).
  Acetoacetate + Butanoyl-CoA => Acetoacetyl-CoA. Butanoyl-CoA + Acetoacetate <=> Butanoic acid + Acetoacetyl-CoA (R01365, EC 2.8.3.9). Catalysed by acetate CoA/acetoacetate CoA-transferase alpha subunit: AL515_15635.

## Other genes on the map
  AL515_15640: CoA transferase subunit

## Modules complete in this genome
  Lysine degradation, bacteria, L-lysine => succinate (M00956)
